Glyoxylate and dicarboxylate metabolism in Acinetobacter baumannii strain 470.2026
Subsystem of iCN718 strain model 470.2026, a genome-scale metabolic model of Acinetobacter baumannii strain 470.2026. It holds 9 reactions and 10 genes.

1. Isocitrate lyase, EC 4.1.3.1
   Isocitrate <=> Glyoxylate + Succinate  (cytosol)
   Genes: ABAYE2783

2. Malate synthase, EC 2.3.3.9
   Acetyl-CoA + Glyoxylate + H2O => CoA + H+ + L-Malate  (cytosol)
   Genes: ABAYE2053

3. Formate dehydrogenase, EC 1.2.1.2
   Formate + NAD+ => CO2 + NADH  (cytosol)
   Genes: ABAYE0850

4. Glycolaldehyde dehydrogenase, EC 1.2.1.21
   Glycolaldehyde + H2O + NAD+ => Glycolate C2H3O3 + 2 H+ + NADH  (cytosol)

5. Phosphoglycolate phosphatase, EC 3.1.3.18
   2-Phosphoglycolate + H2O => Glycolate C2H3O3 + Phosphate  (cytosol)
   Genes: ABAYE0081 or ABAYE2988 or ABAYE3373 or ABAYE3498 or ABAYE3835

6. Tartronate semialdehyde reductase, EC 1.1.1, 1.1.1.60
   2-Hydroxy-3-oxopropanoate + H+ + NADH <=> (R)-Glycerate + NAD+  (cytosol)
   Genes: ABAYE1786

7. Tartronate semialdehyde reductase (NADP)
   2-Hydroxy-3-oxopropanoate + H+ + NADPH <=> (R)-Glycerate + NADP+  (cytosol)
   Genes: ABAYE1786

8. Tartrate dehydrogenase, EC 1.1.1.93
   NAD+ + L-tartrate <=> H+ + NADH + Oxaloglycolate C4H2O6  (cytosol)
   Genes: ABAYE2964

9. Tartrate dehydrogenase, EC 1.1.1.93
   NAD+ + Meso Tartaric acid C4H4O6 <=> H+ + NADH + Oxaloglycolate C4H2O6  (cytosol)
   Genes: ABAYE2964

Genes: ABAYE2053, ABAYE2783, ABAYE0850, ABAYE0081, ABAYE2988, ABAYE3373, ABAYE3498, ABAYE3835, ABAYE1786, ABAYE2964